# Folate transport and metabolism - Streptococcus agalactiae CJB111
KEGG pathway sagj04981
Organism: Streptococcus agalactiae CJB111 (Prokaryotes > Bacteria > Bacilli > Streptococcus)
Derived from the reference map by orthology, which does not show that the pathway is active here.
Class: Organismal Systems > Digestive system

[Genes]
ID870_07310: 5-formyltetrahydrofolate cyclo-ligase [K01934; EC 6.3.3.2]
ID870_03075: dihydrofolate reductase [K00287; EC 1.5.1.3]
ID870_04010: serine hydroxymethyltransferase [K00600; EC 2.1.2.1]
ID870_03070: thymidylate synthase [K00560; EC 2.1.1.45]
mmuM (ID870_03110): homocysteine S-methyltransferase [K00547; EC 2.1.1.10]
